# Metabolic pathways - Salvia hispanica (chia) (part 4 of 13)
KEGG pathway shis01100
Organism: Salvia hispanica (chia) (Eukaryotes > Plants > Eudicots > Mint family)
Derived from the reference map by orthology, which does not show that the pathway is active here.

Flavanone biosynthesis, phenylalanine => naringenin (module M00137, complete in this genome)
2. trans-Cinnamate <=> 4-Coumarate. Reaction R02253 (125200968, 125214377), as in step 2 of module M00039.
3. 4-Coumarate <=> p-Coumaroyl-CoA. Reaction R01616 (125186721, 125188747, 125190709, 125192495, 125192837, ACOS5, 125193655, 125196875, 125199515, 125205205, 125210079, 125213344, 125214015, 125216366, 125222862, 125223301), as in step 4 of module M00039.
4. p-Coumaroyl-CoA <=> Naringenin chalcone. p-Coumaroyl-CoA + 3 Malonyl-CoA <=> Naringenin chalcone + 4 CoA + 3 CO2 (R01613, EC 2.3.1.74). Catalysed by chalcone synthase: 125194001, 125194260, 125194261, 125199775, 125211394.
5. Naringenin chalcone <=> Naringenin. Naringenin <=> Naringenin chalcone (R02446, EC 5.5.1.6). Catalysed by chalcone isomerase: CHIL (125186930), 125223416.

Tyrosine degradation, tyrosine => homogentisate (module M00044, complete in this genome)
1. L-Tyrosine <=> 3-(4-Hydroxyphenyl)pyruvate. L-Tyrosine + 2-Oxoglutarate <=> 3-(4-Hydroxyphenyl)pyruvate + L-Glutamate (R00734, EC 2.6.1.1, 2.6.1.5, 2.6.1.9). Catalysed by aspartate aminotransferase, chloroplastic: ASP5; tyrosine aminotransferase: 125187248, 125187295, 125187371, 125187372, 125187373, 125187852, 125191168, 125191380, TAT7, 125197065, 125207629; histidinol-phosphate aminotransferase: 125208678; aspartate aminotransferase, cytoplasmic: 125188572, 125197212; aspartate aminotransferase, mitochondrial: ASP1; bifunctional aspartate aminotransferase and glutamate/aspartate-prephenate aminotransferase: AAT (125213417).
2. 3-(4-Hydroxyphenyl)pyruvate <=> Homogentisate. 3-(4-Hydroxyphenyl)pyruvate + Oxygen <=> Homogentisate + CO2 (R02521, EC 1.13.11.27). Catalysed by 4-hydroxyphenylpyruvate dioxygenase: PDS1 (125188348).
3. Homogentisate <=> 4-Maleylacetoacetate. Homogentisate + Oxygen <=> 4-Maleylacetoacetate (R02519, EC 1.13.11.5). Catalysed by homogentisate 1,2-dioxygenase: HGO (125208682).
4. 4-Maleylacetoacetate <=> 4-Fumarylacetoacetate (R03181, EC 5.2.1.2). Catalysed by maleylacetoacetate isomerase: 125201310, 125202178.
5. 4-Fumarylacetoacetate <=> Acetoacetate + Fumarate. Acetoacetate + Fumarate <=> 4-Fumarylacetoacetate + H2O (R01364, EC 3.7.1.2). Catalysed by fumarylacetoacetase: 125186772.

Coenzyme A biosynthesis, pantothenate => CoA (module M00120, complete in this genome)
1. Pantothenate <=> D-4'-Phosphopantothenate. ATP + Pantothenate <=> ADP + D-4'-Phosphopantothenate (R03018, EC 2.7.1.33). Catalysed by type II pantothenate kinase: 125205568, 125212096.
2. D-4'-Phosphopantothenate <=> (R)-4'-Phosphopantothenoyl-L-cysteine. ATP + D-4'-Phosphopantothenate + L-Cysteine <=> AMP + Diphosphate + (R)-4'-Phosphopantothenoyl-L-cysteine (R04230, EC 6.3.2.51). Catalysed by phosphopantothenate---cysteine ligase (ATP): 125201440, 125223190.
3. (R)-4'-Phosphopantothenoyl-L-cysteine <=> Pantetheine 4'-phosphate. (R)-4'-Phosphopantothenoyl-L-cysteine <=> Pantetheine 4'-phosphate + CO2 (R03269, EC 4.1.1.36). Catalysed by phosphopantothenoylcysteine decarboxylase: 125203935, 125219634.
4. Pantetheine 4'-phosphate <=> Dephospho-CoA. ATP + Pantetheine 4'-phosphate <=> Diphosphate + Dephospho-CoA (R03035, EC 2.7.7.3). Catalysed by pantetheine-phosphate adenylyltransferase: 125195715, 125222622.
5. Dephospho-CoA <=> CoA. ATP + Dephospho-CoA <=> ADP + CoA (R00130, EC 2.7.1.24). Catalysed by dephospho-CoA kinase: ATCOAE (125204396).

Biotin biosynthesis, pimeloyl-ACP/CoA => biotin (module M00123, complete in this genome)
1. Pimeloyl-[acyl-carrier protein] <=> 8-Amino-7-oxononanoate. Pimeloyl-[acyl-carrier protein] + L-Alanine <=> 8-Amino-7-oxononanoate + Acyl-carrier protein + CO2 (R10124, EC 2.3.1.47). Catalysed by 8-amino-7-oxononanoate synthase: BIOF (125187263).
2. New starting compound: Pimeloyl-CoA <=> 8-Amino-7-oxononanoate. Pimeloyl-CoA + L-Alanine <=> 8-Amino-7-oxononanoate + CoA + CO2 (R03210, EC 2.3.1.47). Catalysed by 8-amino-7-oxononanoate synthase: BIOF.
3. 8-Amino-7-oxononanoate <=> 7,8-Diaminononanoate. S-Adenosyl-L-methionine + 8-Amino-7-oxononanoate <=> S-Adenosyl-4-methylthio-2-oxobutanoate + 7,8-Diaminononanoate (R03231, EC 2.6.1.62). Catalysed by bifunctional dethiobiotin synthetase / spermidine---8-amino-7-oxononanoate transaminase: BIO1 (125216411).
4. 7,8-Diaminononanoate <=> Dethiobiotin. ATP + 7,8-Diaminononanoate + CO2 <=> ADP + Orthophosphate + Dethiobiotin (R03182, EC 6.3.3.3). Catalysed by bifunctional dethiobiotin synthetase / spermidine---8-amino-7-oxononanoate transaminase: BIO1.
5. Dethiobiotin <=> Biotin. Dethiobiotin + Sulfur donor + 2 S-Adenosyl-L-methionine + 2 e- + 2 H+ <=> Biotin + 2 L-Methionine + 2 5'-Deoxyadenosine (R01078, EC 2.8.1.6). Catalysed by biotin synthase: 125218582, 125222647.

Sphingosine biosynthesis (module M00099, complete in this genome)
1. Palmitoyl-CoA <=> 3-Dehydrosphinganine. Palmitoyl-CoA + L-Serine <=> 3-Dehydrosphinganine + CoA + CO2 (R01281, EC 2.3.1.50). Catalysed by serine palmitoyltransferase: 125190196, 125200659, 125210708, LCB1 (125220029).
2. 3-Dehydrosphinganine <=> Sphinganine. Sphinganine + NADP+ <=> 3-Dehydrosphinganine + NADPH + H+ (R02978, EC 1.1.1.102). Catalysed by 3-dehydrosphinganine reductase: TSC10A (125197454).
3. Sphinganine <=> Dihydroceramide. Acyl-CoA + Sphinganine <=> CoA + Dihydroceramide (R06517, EC 2.3.1.291). Catalysed by ceramide synthase: LOH2 (125216280).
4. Dihydroceramide <=> N-Acylsphingosine. Dihydroceramide + 2 Ferrocytochrome b5 + Oxygen + 2 H+ <=> N-Acylsphingosine + 2 Ferricytochrome b5 + 2 H2O (R06519, EC 1.14.19.17). Catalysed by sphingolipid 4-desaturase/C4-monooxygenase: 125193089, 125202577.
5. N-Acylsphingosine <=> Sphingosine. N-Acylsphingosine + H2O <=> Fatty acid + Sphingosine (R01494, EC 3.5.1.23). Catalysed by neutral ceramidase: 125200989, 125206221, 125215713.

N-glycan precursor trimming (module M00073, complete in this genome)
1. (Glc)3 (GlcNAc)2 (Man)9 (Asn)1 <=> (Glc)2 (GlcNAc)2 (Man)9 (Asn)1. H2O + G00009 <=> beta-D-Glucose + G00171 (R05979, EC 3.2.1.106). Catalysed by mannosyl-oligosaccharide glucosidase: 125211840.
2. (Glc)2 (GlcNAc)2 (Man)9 (Asn)1 <=> (Glc)1 (GlcNAc)2 (Man)9 (Asn)1. H2O + G00171 <=> D-Glucose + G00010 (R05980, EC 3.2.1.207). Catalysed by mannosyl-oligosaccharide alpha-1,3-glucosidase: 125206026, RSW3 (125208624).
3. (Glc)1 (GlcNAc)2 (Man)9 (Asn)1 <=> (GlcNAc)2 (Man)9 (Asn)1. H2O + G00010 <=> D-Glucose + G00011 (R05981, EC 3.2.1.207). Catalysed by mannosyl-oligosaccharide alpha-1,3-glucosidase: 125206026, RSW3.
4. (GlcNAc)2 (Man)9 (Asn)1 <=> (GlcNAc)2 (Man)8 (Asn)1. H2O + G00011 <=> D-Mannose + G10694 (R06722, EC 3.2.1.209). Catalysed by endoplasmic reticulum Man9GlcNAc2 1,2-alpha-mannosidase: MNS3 (125194497).
5. (GlcNAc)2 (Man)8 (Asn)1 <=> (GlcNAc)2 (Man)5 (Asn)1. G10694 + 3 H2O <=> G00012 + 3 D-Mannose (R12479, EC 3.2.1.113). Catalysed by mannosyl-oligosaccharide alpha-1,2-mannosidase: MNS1 (125206083).

Glycogen biosynthesis, glucose-1P => glycogen/starch (module M00854, complete in this genome)
1. D-Glucose 1-phosphate <=> UDP-glucose. UTP + D-Glucose 1-phosphate <=> Diphosphate + UDP-glucose (R00289, EC 2.7.7.64, 2.7.7.9). Catalysed by UTP--glucose-1-phosphate uridylyltransferase: 125200932, 125201565, 125214991; UDP-sugar pyrophosphorylase: 125208178, 125218199; UTP---glucose-1-phosphate uridylyltransferase: UGP3 (125189095).
2. UDP-glucose <=> Amylose. UDP-glucose + Amylose <=> UDP + Amylose (R00292, EC 2.4.1.242). Catalysed by granule-bound starch synthase: GBSS1 (125192891).
3. From the substrate of step 1: D-Glucose 1-phosphate <=> ADP-glucose. ATP + D-Glucose 1-phosphate <=> Diphosphate + ADP-glucose (R00948, EC 2.7.7.27). Catalysed by glucose-1-phosphate adenylyltransferase: 125185628, 125189167, 125191948, 125196429, 125221404, APS2 (125222347).
4. ADP-glucose <=> Amylose. ADP-glucose + Amylose <=> ADP + Amylose (R02421, EC 2.4.1.21, 2.4.1.242). Catalysed by starch synthase: 125189102, 125190538, 125191629, 125192883, 125211448, 125213649, 125216332, SS2 (125218405), SS3 (125219132); granule-bound starch synthase: GBSS1.
5. Amylose <=> Starch (R02110, EC 2.4.1.18). Catalysed by 1,4-alpha-glucan branching enzyme: 125200693, 125205891, EMB2729 (125215703), 125219766.

Molybdenum cofactor biosynthesis, GTP => molybdenum cofactor (module M00880, complete in this genome)
1. GTP <=> (8S)-3',8-Cyclo-7,8-dihydroguanosine 5'-triphosphate. GTP + S-Adenosyl-L-methionine + Reduced acceptor <=> (8S)-3',8-Cyclo-7,8-dihydroguanosine 5'-triphosphate + 5'-Deoxyadenosine + L-Methionine + Acceptor (R09394, EC 4.1.99.22). Catalysed by GTP 3',8-cyclase: 125193060, 125201392.
2. (8S)-3',8-Cyclo-7,8-dihydroguanosine 5'-triphosphate <=> Precursor Z. (8S)-3',8-Cyclo-7,8-dihydroguanosine 5'-triphosphate + H2O <=> Precursor Z + Diphosphate (R11372, EC 4.6.1.17). Catalysed by cyclic pyranopterin monophosphate synthase: CNX3 (125223598).
3. Precursor Z <=> Molybdopterin. Precursor Z + 2 Thiocarboxy-[sulfur-carrier protein] <=> Molybdopterin + 2 Sulfur-carrier protein (R09395, EC 2.8.1.12). Catalysed by molybdopterin synthase catalytic subunit: 125215139.
4. Molybdopterin <=> Adenylated molybdopterin. ATP + Molybdopterin <=> Diphosphate + Adenylated molybdopterin (R09726, EC 2.7.7.75). Catalysed by gephyrin: B73 (125214910).
5. Adenylated molybdopterin <=> Molybdoenzyme molybdenum cofactor. Adenylated molybdopterin + Molybdate <=> Molybdoenzyme molybdenum cofactor + AMP + H2O (R09735, EC 2.10.1.1). Catalysed by gephyrin: B73.

Adenine ribonucleotide biosynthesis, IMP => ADP,ATP (module M00049, complete in this genome)
1. IMP <=> N6-(1,2-Dicarboxyethyl)-AMP. GTP + IMP + L-Aspartate <=> GDP + Orthophosphate + N6-(1,2-Dicarboxyethyl)-AMP (R01135, EC 6.3.4.4). Catalysed by adenylosuccinate synthase: 125188392, 125215190.
2. N6-(1,2-Dicarboxyethyl)-AMP <=> AMP. N6-(1,2-Dicarboxyethyl)-AMP <=> Fumarate + AMP (R01083, EC 4.3.2.2). Catalysed by adenylosuccinate lyase: 125215526.
3. AMP <=> ADP. ATP + AMP <=> 2 ADP (R00127, EC 2.7.4.3). Catalysed by adenylate kinase: 125186074, 125194382, 125195875, 125199408, 125200985, ADK (125202582), 125210655, 125210770, 125214431, 125218268; adenylate kinase: AAK6 (125187296).
4. ADP <=> ATP. ATP + NDP <=> ADP + Nucleoside triphosphate (R00331, EC 2.7.4.6). Catalysed by nucleoside-diphosphate kinase: 125200774, 125201501, NDPK2, 125216553, 125216662, 125222381.

Abscisic acid biosynthesis, plants, 9'-cis-neoxanthin/9-cis-violaxanthin => abscisic acid (module M00372, complete in this genome)
1. 9'-cis-Neoxanthin <=> Xanthoxin. 9'-cis-Neoxanthin + Oxygen <=> Xanthoxin + C25-Allenic-apo-aldehyde (R06952, EC 1.13.11.51). Catalysed by 9-cis-epoxycarotenoid dioxygenase: 125192637, 125208296, 125210417, 125210646, 125211161, 125212229, 125214306, 125214447, 125215330, 125216329, 125216655, 125216779, 125220374, 125220634, NCED6 (125221069).
2. New starting compound: 9-cis-Violaxanthin <=> Xanthoxin. 9-cis-Violaxanthin + Oxygen <=> Xanthoxin + C25-Epoxy-apo-aldehyde (R06953, EC 1.13.11.51). Catalysed by 9-cis-epoxycarotenoid dioxygenase: 125192637, 125208296, 125210417, 125210646, 125211161, 125212229, 125214306, 125214447, 125215330, 125216329, 125216655, 125216779, 125220374, 125220634, NCED6.
3. Xanthoxin <=> Abscisic aldehyde. Xanthoxin + NAD+ <=> Abscisic aldehyde + NADH + H+ (R06954, EC 1.1.1.288). Catalysed by xanthoxin dehydrogenase: 125223514, 125223696.
4. Abscisic aldehyde <=> Abscisate. Abscisic aldehyde + H2O + Oxygen <=> Abscisate + Hydrogen peroxide (R06957, EC 1.2.3.14). Catalysed by abscisic-aldehyde oxidase: 125213063, 125214095.

C4-dicarboxylic acid cycle, NADP - malic enzyme type (module M00172, complete in this genome)
1. Phosphoenolpyruvate <=> Oxaloacetate. Reaction R00345 (125187701, 125194475, 125196034, 125204763, 125210258, PPC4), as in step 1 of module M00171.
2. Oxaloacetate <=> (S)-Malate. (S)-Malate + NADP+ <=> Oxaloacetate + NADPH + H+ (R00343, EC 1.1.1.82). Catalysed by malate dehydrogenase (NADP+): 125217479.
3. (S)-Malate <=> Pyruvate + CO2. (S)-Malate + NADP+ <=> Pyruvate + CO2 + NADPH + H+ (R00216, EC 1.1.1.40). Catalysed by malate dehydrogenase (oxaloacetate-decarboxylating)(NADP+): 125188835, 125193076, 125193986, 125205209, 125205719, 125205796, 125215536.
4. Pyruvate <=> Phosphoenolpyruvate. Reaction R00206 (PPDK), as in step 8 of module M00171.

Glycine cleavage system (module M00621, complete in this genome)
1. Glycine + Lipoylprotein <=> [Protein]-S8-aminomethyldihydrolipoyllysine + CO2 (R03425, EC 1.4.4.2). Catalysed by glycine cleavage system P protein (glycine dehydrogenase): 125187808, 125195658.
2. [Protein]-S8-aminomethyldihydrolipoyllysine + Tetrahydrofolate <=> Dihydrolipoylprotein + 5,10-Methylenetetrahydrofolate + Ammonia (R04125, EC 2.1.2.10). Catalysed by glycine cleavage system T protein (aminomethyltransferase): 125188989, 125204360.
3. Dihydrolipoylprotein <=> Lipoylprotein. Dihydrolipoylprotein + NAD+ <=> Lipoylprotein + NADH + H+ (R03815, EC 1.8.1.4). Catalysed by dihydrolipoyl dehydrogenase: 125185625, 125193974, 125204816, 125205348, 125205643, 125214654.
4. From the substrate of step 2: Glycine + Tetrahydrofolate <=> Ammonia + 5,10-Methylenetetrahydrofolate. Reaction R01221 (125187808, 125195658, 125185625, 125193974, 125204816, 125205348, 125205643, 125214654, 125188989, 125204360, 125187265, 125204131, 125207260, 125212607, 125215095), as in step 10 of module M00532.

Leucine biosynthesis, 2-oxoisovalerate => 2-oxoisocaproate (module M00432, complete in this genome)
1. 3-Methyl-2-oxobutanoic acid + Acetyl-CoA <=> alpha-Isopropylmalate. alpha-Isopropylmalate + CoA <=> Acetyl-CoA + 3-Methyl-2-oxobutanoic acid + H2O (R01213, EC 2.3.3.13). Catalysed by 2-isopropylmalate synthase: 125204321, 125220412, 125222724.
2. alpha-Isopropylmalate => (2R,3S)-3-Isopropylmalate. alpha-Isopropylmalate <=> 2-Isopropylmaleate + H2O (R03968, EC 4.2.1.33). Catalysed by 3-isopropylmalate/(R)-2-methylmalate dehydratase large subunit: 125197156, 125222311; 3-isopropylmalate/(R)-2-methylmalate dehydratase small subunit: 125220415, 125220417. Then: (2R,3S)-3-Isopropylmalate <=> 2-Isopropylmaleate + H2O (R04001, EC 4.2.1.33). Catalysed by 3-isopropylmalate/(R)-2-methylmalate dehydratase large subunit: 125197156, 125222311; 3-isopropylmalate/(R)-2-methylmalate dehydratase small subunit: 125220415, 125220417.
3. (2R,3S)-3-Isopropylmalate <=> 4-Methyl-2-oxopentanoate. (2R,3S)-3-Isopropylmalate + NAD+ <=> (2S)-2-Isopropyl-3-oxosuccinate + NADH + H+ (R04426, EC 1.1.1.85). Catalysed by 3-isopropylmalate dehydrogenase: 125205381. Then: 4-Methyl-2-oxopentanoate + CO2 <=> (2S)-2-Isopropyl-3-oxosuccinate (R01652). Non-enzymatic.

Fatty acid biosynthesis, initiation (module M00082, complete in this genome)
1. Acetyl-CoA <=> Malonyl-CoA. ATP + Acetyl-CoA + HCO3- <=> ADP + Orthophosphate + Malonyl-CoA (R00742, EC 6.4.1.2). Catalysed by acetyl-CoA carboxylase, biotin carboxylase subunit: 125207347, 125210767, 125213153; acetyl-CoA carboxylase carboxyl transferase subunit alpha: CAC3 (125222188), 125222552; acetyl-CoA carboxylase carboxyl transferase subunit beta: 125213838, accD (54110978); acetyl-CoA carboxylase biotin carboxyl carrier protein: 125189241, 125207345, 125210279, 125213190, 125215407; acetyl-CoA carboxylase / biotin carboxylase 1: 125223679.
2. Malonyl-CoA <=> Malonyl-[acyl-carrier protein]. Malonyl-CoA + Acyl-carrier protein <=> CoA + Malonyl-[acyl-carrier protein] (R01626, EC 2.3.1.39). Catalysed by [acyl-carrier-protein] S-malonyltransferase: 125195086, 125211095.
3. From the substrate of step 1: Acetyl-CoA <=> Acetyl-[acyl-carrier protein]. Reaction R01624. No gene is listed for this step.
4. Acetyl-[acyl-carrier protein] + Malonyl-[acyl-carrier protein] <=> Acetoacetyl-[acp]. Reaction R04355 (125186211, 125188702, 125191917, 125191920, 125196886, 125206998, 125210404, 125212185, 125212354, 125215511, 125215559, 125215612, 125215739, 125215740, 125216292, 125216751), as in step 1 of module M00083.
  Alternative to steps 3-4: Acetyl-CoA + Malonyl-[acyl-carrier protein] <=> Acetoacetyl-[acp]. Acetyl-CoA + Malonyl-[acyl-carrier protein] <=> Acetoacetyl-[acp] + CoA + CO2 (R10707, EC 2.3.1.180). Catalysed by 3-oxoacyl-[acyl-carrier-protein] synthase III: 125186086, 125199315, 125199728.

Triacylglycerol biosynthesis (module M00089, complete in this genome)
1. sn-Glycerol 3-phosphate <=> 1-Acyl-sn-glycerol 3-phosphate. sn-Glycerol 3-phosphate + Acyl-CoA <=> 1-Acyl-sn-glycerol 3-phosphate + CoA (R00851, EC 2.3.1.15). Catalysed by glycerol-3-phosphate O-acyltransferase: 125214421, 125221688; glycerol-3-phosphate O-acyltransferase 3/4: GPAT9 (125209693); glycerol-3-phosphate acyltransferase: 125186500, GPAT1 (125188597), 125201744, 125204630, 125216627, 125217815, 125220792, 125222073, 125222465, 125224112.
2. 1-Acyl-sn-glycerol 3-phosphate <=> Phosphatidate. Phosphatidate + CoA <=> 1-Acyl-sn-glycerol 3-phosphate + Acyl-CoA (R02241, EC 2.3.1.51). Catalysed by 1-acyl-sn-glycerol-3-phosphate acyltransferase: 125190351, 125192077; lysocardiolipin and lysophospholipid acyltransferase: LPAT4 (125191737); lysophospholipid acyltransferase: 125192484, 125212344; lysophosphatidic acid acyltransferase / lysophosphatidylinositol acyltransferase: 125187020, 125189421, 125210432; TAG lipase / steryl ester hydrolase / phospholipase A2 / LPA acyltransferase: SDP1 (125189115), 125190680.
3. Phosphatidate <=> 1,2-Diacyl-sn-glycerol. Phosphatidate + H2O <=> 1,2-Diacyl-sn-glycerol + Orthophosphate (R02239, EC 3.1.3.4). Catalysed by phosphatidate phosphatase LPIN: 125201171, 125203258, 125212424, 125214169, 125222089.
4. 1,2-Diacyl-sn-glycerol <=> Triacylglycerol. Triacylglycerol + CoA <=> 1,2-Diacyl-sn-glycerol + Acyl-CoA (R02251, EC 2.3.1.20). Catalysed by diacylglycerol O-acyltransferase 1: 125187649, 125194449; diacylglycerol O-acyltransferase 2, plant: DGAT2 (125211455); diacylglycerol O-acyltransferase 3, plant: 125196152, 125216115; diacylglycerol/phytol O-acyltransferase: 125188567, 125191786, 125201507, 125214459.

Lipoic acid biosynthesis, plants and bacteria, octanoyl-ACP => dihydrolipoyl-E2/H (module M00881, complete in this genome)
1. Octanoyl-[acp] <=> [Lipoyl-carrier protein E2]-N6-octanoyl-L-lysine. Octanoyl-[acp] + Lipoyl-carrier protein E2 <=> [Lipoyl-carrier protein E2]-N6-octanoyl-L-lysine + Acyl-carrier protein (R12427, EC 2.3.1.181). Catalysed by lipoyl(octanoyl) transferase: 125222467.
2. [Lipoyl-carrier protein E2]-N6-octanoyl-L-lysine <=> Enzyme N6-(dihydrolipoyl)lysine. [Lipoyl-carrier protein E2]-N6-octanoyl-L-lysine + [Fe-S] cluster scaffold protein carrying a [4Fe-4S]2+ cluster + 2 S-Adenosyl-L-methionine + 2 Reduced [2Fe-2S] ferredoxin + 8 H+ <=> Enzyme N6-(dihydrolipoyl)lysine + [Fe-S] cluster scaffold protein + 2 Hydrogen sulfide + 4 Fe2+ + 2 L-Methionine + 2 5'-Deoxyadenosine + 2 Oxidized [2Fe-2S] ferredoxin (R12423, EC 2.8.1.8). Catalysed by lipoyl synthase: 125195843, 125210896, 125216674, 125218769.
3. From the substrate of step 1: Octanoyl-[acp] <=> [Glycine cleavage system H]-N6-octanoyl-L-lysine. Octanoyl-[acp] + Glycine cleavage system H <=> [Glycine cleavage system H]-N6-octanoyl-L-lysine + Acyl-carrier protein (R12428, EC 2.3.1.181). Catalysed by lipoyl(octanoyl) transferase: 125222467; lipoyl(octanoyl) transferase 2: LIP2 (125207792).
4. [Glycine cleavage system H]-N6-octanoyl-L-lysine <=> Dihydrolipoylprotein. [Glycine cleavage system H]-N6-octanoyl-L-lysine + [Fe-S] cluster scaffold protein carrying a [4Fe-4S]2+ cluster + 2 S-Adenosyl-L-methionine + 2 Reduced [2Fe-2S] ferredoxin + 8 H+ <=> Dihydrolipoylprotein + [Fe-S] cluster scaffold protein + 2 Hydrogen sulfide + 4 Fe2+ + 2 L-Methionine + 2 5'-Deoxyadenosine + 2 Oxidized [2Fe-2S] ferredoxin (R12424, EC 2.8.1.8). Catalysed by lipoyl synthase: 125195843, 125210896, 125216674, 125218769.

UDP-GlcNAc biosynthesis, eukaryotes, Fru-6P => UDP-GlcNAc (module M00892, complete in this genome)
1. D-Fructose 6-phosphate <=> D-Glucosamine 6-phosphate. L-Glutamine + D-Fructose 6-phosphate <=> L-Glutamate + D-Glucosamine 6-phosphate (R00768, EC 2.6.1.16). Catalysed by glutamine---fructose-6-phosphate transaminase (isomerizing): 125191633, 125218324.
2. D-Glucosamine 6-phosphate <=> N-Acetyl-D-glucosamine 6-phosphate. Acetyl-CoA + D-Glucosamine 6-phosphate <=> CoA + N-Acetyl-D-glucosamine 6-phosphate (R02058, EC 2.3.1.4). Catalysed by glucosamine-phosphate N-acetyltransferase: GNA1 (125221617).
3. N-Acetyl-D-glucosamine 6-phosphate <=> N-Acetyl-alpha-D-glucosamine 1-phosphate (R08193, EC 5.4.2.3). Catalysed by phosphoacetylglucosamine mutase: 125204485, 125218504.
4. N-Acetyl-alpha-D-glucosamine 1-phosphate <=> UDP-N-acetyl-alpha-D-glucosamine. UTP + N-Acetyl-alpha-D-glucosamine 1-phosphate <=> Diphosphate + UDP-N-acetyl-alpha-D-glucosamine (R00416, EC 2.7.7.23). Catalysed by UDP-N-acetylglucosamine/UDP-N-acetylgalactosamine diphosphorylase: 125203596.

Phenylalanine biosynthesis, chorismate => arogenate => phenylalanine (module M00910, complete in this genome)
1. Chorismate <=> Prephenate (R01715, EC 5.4.99.5). Catalysed by chorismate mutase: 125191626, 125215252, CM2 (125215654), 125219248.
2. Prephenate <=> L-Arogenate. Oxaloacetate + L-Arogenate <=> L-Aspartate + Prephenate (R01731, EC 2.6.1.78). Catalysed by bifunctional aspartate aminotransferase and glutamate/aspartate-prephenate aminotransferase: AAT. Alternatively: L-Arogenate + 2-Oxoglutarate <=> Prephenate + L-Glutamate (R07276, EC 2.6.1.79). Catalysed by bifunctional aspartate aminotransferase and glutamate/aspartate-prephenate aminotransferase: AAT.
3. L-Arogenate <=> L-Phenylalanine. L-Arogenate <=> L-Phenylalanine + H2O + CO2 (R00691, EC 4.2.1.51, 4.2.1.91). Catalysed by arogenate/prephenate dehydratase: 125186149, ADT1 (125196937), 125210805, 125211021, 125215577, 125218271, 125220427, 125223128.

Proline metabolism (module M00972, complete in this genome)
1. L-Ornithine <=> L-Glutamate 5-semialdehyde. L-Ornithine + 2-Oxoglutarate <=> L-Glutamate 5-semialdehyde + L-Glutamate (R00667, EC 2.6.1.13). Catalysed by ornithine--oxo-acid transaminase: DELTA-OAT (125195449).
2. L-Glutamate 5-semialdehyde <=> (S)-1-Pyrroline-5-carboxylate. L-Glutamate 5-semialdehyde <=> (S)-1-Pyrroline-5-carboxylate + H2O (R03314). Non-enzymatic.
3. (S)-1-Pyrroline-5-carboxylate <=> L-Proline. L-Proline + NAD+ <=> (S)-1-Pyrroline-5-carboxylate + NADH + H+ (R01248, EC 1.5.1.2). Catalysed by pyrroline-5-carboxylate reductase: 125188336, 125216690. Alternatively: L-Proline + NADP+ <=> (S)-1-Pyrroline-5-carboxylate + NADPH + H+ (R01251, EC 1.5.1.2). Catalysed by pyrroline-5-carboxylate reductase: 125188336, 125216690.
4. L-Proline <=> (S)-1-Pyrroline-5-carboxylate. L-Proline + Quinone <=> (S)-1-Pyrroline-5-carboxylate + Hydroquinone (R01253, EC 1.5.5.2). Catalysed by proline dehydrogenase: 125185244, 125197307, 125203581.

Thiamine salvage pathway, HMP/HET => TMP (module M00899, complete in this genome)
1. 5-(2-Hydroxyethyl)-4-methylthiazole <=> 4-Methyl-5-(2-phosphooxyethyl)thiazole. ATP + 5-(2-Hydroxyethyl)-4-methylthiazole <=> ADP + 4-Methyl-5-(2-phosphooxyethyl)thiazole (R04448, EC 2.7.1.50). Catalysed by hydroxyethylthiazole kinase: 125197233, 125200240.
2. New starting compound: 4-Amino-5-hydroxymethyl-2-methylpyrimidine <=> 4-Amino-2-methyl-5-(phosphooxymethyl)pyrimidine. ATP + 4-Amino-5-hydroxymethyl-2-methylpyrimidine <=> ADP + 4-Amino-2-methyl-5-(phosphooxymethyl)pyrimidine (R03471, EC 2.7.1.49). Catalysed by hydroxymethylpyrimidine kinase / phosphomethylpyrimidine kinase / thiamine-phosphate diphosphorylase: TH1.
3. 4-Amino-2-methyl-5-(phosphooxymethyl)pyrimidine <=> 4-Amino-5-hydroxymethyl-2-methylpyrimidine diphosphate. Reaction R04509 (TH1), as in step 4 of module M00897.
4. 4-Amino-5-hydroxymethyl-2-methylpyrimidine diphosphate + 4-Methyl-5-(2-phosphooxyethyl)thiazole <=> Thiamin monophosphate. 4-Amino-5-hydroxymethyl-2-methylpyrimidine diphosphate + 4-Methyl-5-(2-phosphooxyethyl)thiazole <=> Diphosphate + Thiamin monophosphate (R03223, EC 2.5.1.3). Catalysed by hydroxymethylpyrimidine kinase / phosphomethylpyrimidine kinase / thiamine-phosphate diphosphorylase: TH1.

Lutein biosynthesis, plants, lycopene => lutein (module M01040, complete in this genome)
1. Lycopene <=> delta-Carotene (R06963, EC 5.5.1.18). Catalysed by lycopene epsilon-cyclase: 125189034, 125197377.
2. delta-Carotene <=> alpha-Carotene (R06962, EC 5.5.1.19). Catalysed by lycopene beta-cyclase: LYC (125186696).
3. alpha-Carotene <=> Zeinoxanthin. alpha-Carotene + 2 Reduced ferredoxin + H+ + Oxygen <=> Zeinoxanthin + 2 Oxidized ferredoxin + H2O (R07530, EC 1.14.15.24, 1.14.-.-). Catalysed by beta-carotene 3-hydroxylase: 125203872, 125215685, 125216193; beta-ring hydroxylase: CYP97A3 (125208877).
4. Zeinoxanthin <=> Lutein. Zeinoxanthin + [Reduced NADPH---hemoprotein reductase] + Oxygen <=> Lutein + [Oxidized NADPH---hemoprotein reductase] + H2O (R07531, EC 1.14.14.158). Catalysed by carotenoid epsilon hydroxylase: 125199993, LUT1 (125217902).

Xanthophyll cycle (module M01046, complete in this genome)
1. Violaxanthin <=> Antheraxanthin. Violaxanthin + Ascorbate <=> Antheraxanthin + Dehydroascorbate + H2O (R07178, EC 1.23.5.1). Catalysed by violaxanthin de-epoxidase: 125208926, 125212299.
2. Antheraxanthin <=> Zeaxanthin. Antheraxanthin + Ascorbate <=> Zeaxanthin + Dehydroascorbate + H2O (R07179, EC 1.23.5.1). Catalysed by violaxanthin de-epoxidase: 125208926, 125212299.
3. Zeaxanthin <=> Antheraxanthin. Zeaxanthin + 2 Reduced ferredoxin + 2 H+ + Oxygen <=> Antheraxanthin + 2 Oxidized ferredoxin + H2O (R06946, EC 1.14.15.21). Catalysed by zeaxanthin epoxidase: ABA1 (125200678), 125212885, 125214393.
4. Antheraxanthin <=> Violaxanthin. Antheraxanthin + 2 Reduced ferredoxin + 2 H+ + Oxygen <=> Violaxanthin + 2 Oxidized ferredoxin + H2O (R06947, EC 1.14.15.21). Catalysed by zeaxanthin epoxidase: ABA1, 125212885, 125214393.

Zeaxanthin biosynthesis, lycopene => beta-carotene => zeaxanthin (module M01045, complete in this genome)
1. Lycopene <=> gamma-Carotene (R05341, EC 5.5.1.19). Catalysed by lycopene beta-cyclase: LYC.
2. gamma-Carotene <=> beta-Carotene (R03824, EC 5.5.1.19). Catalysed by lycopene beta-cyclase: LYC.
3. beta-Carotene => beta-Cryptoxanthin. beta-Carotene + 2 Reduced ferredoxin + H+ + Oxygen <=> beta-Cryptoxanthin + 2 Oxidized ferredoxin + H2O (R07558, EC 1.14.15.24, 1.14.-.-). Catalysed by beta-carotene 3-hydroxylase: 125203872, 125215685, 125216193; beta-ring hydroxylase: CYP97A3.
4. beta-Cryptoxanthin => Zeaxanthin. beta-Cryptoxanthin + 2 Reduced ferredoxin + H+ + Oxygen <=> Zeaxanthin + 2 Oxidized ferredoxin + H2O (R07559, EC 1.14.15.24, 1.14.-.-). Catalysed by beta-carotene 3-hydroxylase: 125203872, 125215685, 125216193; beta-ring hydroxylase: CYP97A3.

Serine biosynthesis, glycerate-3P => serine (module M00020, complete in this genome)
1. 3-Phospho-D-glycerate <=> 3-Phosphonooxypyruvate. 3-Phospho-D-glycerate + NAD+ <=> 3-Phosphonooxypyruvate + NADH + H+ (R01513, EC 1.1.1.95). Catalysed by D-3-phosphoglycerate dehydrogenase / 2-oxoglutarate reductase: 125195707, 125204933, 125205265, 125207613, 125222424.
2. 3-Phosphonooxypyruvate <=> O-Phospho-L-serine. O-Phospho-L-serine + 2-Oxoglutarate <=> 3-Phosphonooxypyruvate + L-Glutamate (R04173, EC 2.6.1.52). Catalysed by phosphoserine aminotransferase: 125205866.
3. O-Phospho-L-serine <=> L-Serine. O-Phospho-L-serine + H2O <=> L-Serine + Orthophosphate (R00582, EC 3.1.3.3). Catalysed by phosphoserine phosphatase: PSP (125212441).

GABA (gamma-Aminobutyrate) shunt (module M00027, complete in this genome)
1. L-Glutamate <=> 4-Aminobutanoate. L-Glutamate <=> 4-Aminobutanoate + CO2 (R00261, EC 4.1.1.15). Catalysed by glutamate decarboxylase: 125189524, 125192066, 125213873, 125214269.
2. 4-Aminobutanoate <=> Succinate semialdehyde. 4-Aminobutanoate + Pyruvate <=> Succinate semialdehyde + L-Alanine (R10178, EC 2.6.1.96). Catalysed by 4-aminobutyrate---pyruvate transaminase: 125186809, POP2 (125194135).
3. Succinate semialdehyde <=> Succinate. Succinate semialdehyde + NAD+ + H2O <=> Succinate + NADH + H+ (R00713, EC 1.2.1.24). Catalysed by succinate-semialdehyde dehydrogenase, mitochondrial: ALDH5F1 (125188492).

Ethylene biosynthesis, methionine => ethylene (module M00368, complete in this genome)
1. L-Methionine <=> S-Adenosyl-L-methionine. Reaction R00177 (125189239, 125204974, MAT3, SAM-2, 125221340, 125222860), as in step 1 of module M00034.
2. S-Adenosyl-L-methionine <=> 1-Aminocyclopropane-1-carboxylate. S-Adenosyl-L-methionine <=> 1-Aminocyclopropane-1-carboxylate + 5'-Methylthioadenosine (R00179, EC 4.4.1.14). Catalysed by 1-aminocyclopropane-1-carboxylate synthase: 125185135, 125190997, 125196753, ACS5 (125202155), 125216750; 1-aminocyclopropane-1-carboxylate synthase 1/2/6: 125207816, 125211506, 125211868, 125215090.
3. 1-Aminocyclopropane-1-carboxylate <=> Ethylene. 1-Aminocyclopropane-1-carboxylate + Ascorbate + Oxygen <=> Ethylene + Cyanide ion + Dehydroascorbate + CO2 + 2 H2O (R07214, EC 1.14.17.4). Catalysed by aminocyclopropanecarboxylate oxidase: 125186825, ACO1 (125190663), 125201891, 125218630, 125219404, 125219632.

C10-C20 isoprenoid biosynthesis, bacteria (module M00364, complete in this genome)
1. Dimethylallyl diphosphate + Isopentenyl diphosphate <=> Geranyl diphosphate. Dimethylallyl diphosphate + Isopentenyl diphosphate <=> Diphosphate + Geranyl diphosphate (R01658, EC 2.5.1.1). Catalysed by farnesyl diphosphate synthase: 125186097, 125210446; geranylgeranyl diphosphate synthase, type II: 125187158, 125187365, 125192886, 125194100, 125207631, 125211884, 125213124, GGR (125216121), 125223782; geranyl diphosphate synthase: 125188662, 125192799.
2. Geranyl diphosphate + Isopentenyl diphosphate <=> trans,trans-Farnesyl diphosphate. Geranyl diphosphate + Isopentenyl diphosphate <=> Diphosphate + trans,trans-Farnesyl diphosphate (R02003, EC 2.5.1.10). Catalysed by farnesyl diphosphate synthase: 125186097, 125210446; geranylgeranyl diphosphate synthase, type II: 125187158, 125187365, 125192886, 125194100, 125207631, 125211884, 125213124, GGR, 125223782.
3. trans,trans-Farnesyl diphosphate + Isopentenyl diphosphate <=> Geranylgeranyl diphosphate. trans,trans-Farnesyl diphosphate + Isopentenyl diphosphate <=> Diphosphate + Geranylgeranyl diphosphate (R02061, EC 2.5.1.29). Catalysed by geranylgeranyl diphosphate synthase, type II: 125187158, 125187365, 125192886, 125194100, 125207631, 125211884, 125213124, GGR, 125223782.

Flavonoid biosynthesis, naringenin => pelargonidin (module M00138, complete in this genome)
1. Naringenin <=> Dihydrokaempferol. Naringenin + 2-Oxoglutarate + Oxygen <=> Dihydrokaempferol + Succinate + CO2 (R02444, EC 1.14.11.9). Catalysed by naringenin 3-dioxygenase: 125216273, 125219987.
2. Dihydrokaempferol <=> cis-3,4-Leucopelargonidin. cis-3,4-Leucopelargonidin + NADP+ <=> Dihydrokaempferol + NADPH + H+ (R03123, EC 1.1.1.219). Catalysed by bifunctional dihydroflavonol 4-reductase/flavanone 4-reductase: 125214503, 125214539.
3. cis-3,4-Leucopelargonidin <=> Pelargonidin. cis-3,4-Leucopelargonidin + 2-Oxoglutarate + Oxygen <=> Pelargonidin + Succinate + CO2 + 2 H2O (R04276, EC 1.14.20.4). Catalysed by anthocyanidin synthase: 125216387.

Proline biosynthesis, glutamate => proline (module M00015, complete in this genome)
1. L-Glutamate <=> L-Glutamyl 5-phosphate. ATP + L-Glutamate <=> ADP + L-Glutamyl 5-phosphate (R00239, EC 2.7.2.11). Catalysed by delta-1-pyrroline-5-carboxylate synthetase: 125223260, 125224115.
2. L-Glutamyl 5-phosphate <=> L-Glutamate 5-semialdehyde. L-Glutamate 5-semialdehyde + Orthophosphate + NADP+ <=> L-Glutamyl 5-phosphate + NADPH + H+ (R03313, EC 1.2.1.41). Catalysed by delta-1-pyrroline-5-carboxylate synthetase: 125223260, 125224115.
3. L-Glutamate 5-semialdehyde <=> (S)-1-Pyrroline-5-carboxylate. L-Glutamate 5-semialdehyde <=> (S)-1-Pyrroline-5-carboxylate + H2O (R03314). Non-enzymatic.
4. (S)-1-Pyrroline-5-carboxylate <=> L-Proline. Reaction R01251 (125188336, 125216690), as in step 3 of module M00972.

Acylglycerol degradation (module M00098, complete in this genome)
1. Triacylglycerol <=> 1,2-Diacyl-sn-glycerol. Triacylglycerol + H2O <=> 1,2-Diacyl-sn-glycerol + Fatty acid (R02250, EC 3.1.1.3). Catalysed by TAG lipase / steryl ester hydrolase / phospholipase A2 / LPA acyltransferase: SDP1, 125190680.
2. 1,2-Diacyl-sn-glycerol <=> 1-Acylglycerol. 1,2-Diacyl-sn-glycerol + H2O <=> 1-Acylglycerol + Fatty acid (R02687, EC 3.1.1.3). Catalysed by TAG lipase / steryl ester hydrolase / phospholipase A2 / LPA acyltransferase: SDP1, 125190680.
